Cardiolipin Biosynthesis CL(10:0/i-15:0/18:0/i-18:0) (SMP0181437, PW183129)

Organism: Homo sapiens
Category: Metabolite Pathway / Metabolic

Summary
Cardiolipin (CL) is an important component of the inner mitochondrial membrane where it constitutes about 20% of the total lipid composition. It is essential for the optimal function of numerous enzymes that are involved in mitochondrial energy metabolism (Wikipedia). Cardiolipin biosynthesis occurs mainly in the mitochondria, but there also exists an alternative synthesis route for CDP-diacylglycerol that takes place in the endoplasmic reticulum. This second route may supplement this pathway. All membrane-localized enzymes are coloured dark green in the image. First, dihydroxyacetone phosphate (or glycerone phosphate) from glycolysis is used by the cytosolic enzyme glycerol-3-phosphate dehydrogenase [NAD(+)] to synthesize sn-glycerol 3-phosphate. Second, the mitochondrial outer membrane enzyme glycerol-3-phosphate acyltransferase esterifies an acyl-group to the sn-1 position of sn-glycerol 3-phosphate to form 1-acyl-sn-glycerol 3-phosphate (lysophosphatidic acid or LPA). Third, the enzyme 1-acyl-sn-glycerol-3-phosphate acyltransferase converts LPA into phosphatidic acid (PA or 1,2-diacyl-sn-glycerol 3-phosphate) by esterifying an acyl-group to the sn-2 position of the glycerol backbone. PA is then transferred to the inner mitochondrial membrane to continue cardiolipin synthesis. Fourth, magnesium-dependent phosphatidate cytidylyltransferase catalyzes the conversion of PA into CDP-diacylglycerol. Fifth, CDP-diacylglycerol--glycerol-3-phosphate 3-phosphatidyltransferase synthesizes phosphatidylglycerophosphate (PGP). Sixth, phosphatidylglycerophosphatase and protein-tyrosine phosphatase dephosphorylates PGP to form phosphatidylglycerol (PG). Last, cardiolipin synthase catalyzes the synthesis of cardiolipin by transferring a phosphatidyl group from a second CDP-diacylglycerol to PG. It requires a divalent metal cation cofactor.

References
PMID 16678169, PMID 21173190, PMID 22409430, PMID 18238778, PMID 16460752, PMID 24549054, PMID 7772607, PMID 14702039, PMID 17974005